Pathway: Fatty acid degradation - Bacillus sp. Pc3
KEGG pathway bacp00071
Organism: Bacillus sp. Pc3 (Prokaryotes > Bacteria > Bacilli > Bacillus)
Genes are placed on KEGG's reference pathway by orthology. The organism may not use every step.
Only part of this genome's gene assignments is listed here.
Class: Metabolism > Lipid metabolism

beta-Oxidation (module M00087, partly present)
Step 1: Palmitoyl-CoA => trans-Hexadec-2-enoyl-CoA. Reaction R01279.
Step 2: trans-Hexadec-2-enoyl-CoA <=> (S)-3-Hydroxyhexadecanoyl-CoA. (S)-3-Hydroxyhexadecanoyl-CoA <=> trans-Hexadec-2-enoyl-CoA + H2O (R04738, EC 4.2.1.17). Catalysed by enoyl-CoA hydratase: SB24_15870.
Step 3: (S)-3-Hydroxyhexadecanoyl-CoA <=> 3-Oxopalmitoyl-CoA. (S)-3-Hydroxyhexadecanoyl-CoA + NAD+ <=> 3-Oxopalmitoyl-CoA + NADH + H+ (R04737, EC 1.1.1.35). Catalysed by 3-hydroxyacyl-CoA dehydrogenase: SB24_13775.
Step 4: 3-Oxopalmitoyl-CoA <=> Tetradecanoyl-CoA + Acetyl-CoA. Tetradecanoyl-CoA + Acetyl-CoA <=> CoA + 3-Oxopalmitoyl-CoA (R03991, EC 2.3.1.16). Catalysed by acetyl-CoA acyltransferase: SB24_13780.
Step 5: Tetradecanoyl-CoA => trans-Tetradec-2-enoyl-CoA. Reaction R03990.
Step 6: trans-Tetradec-2-enoyl-CoA <=> (S)-3-Hydroxytetradecanoyl-CoA. (S)-3-Hydroxytetradecanoyl-CoA <=> trans-Tetradec-2-enoyl-CoA + H2O (R04740, EC 4.2.1.17). Catalysed by enoyl-CoA hydratase: SB24_15870.
Step 7: (S)-3-Hydroxytetradecanoyl-CoA <=> 3-Oxotetradecanoyl-CoA. (S)-3-Hydroxytetradecanoyl-CoA + NAD+ <=> 3-Oxotetradecanoyl-CoA + NADH (R04739, EC 1.1.1.35). Catalysed by 3-hydroxyacyl-CoA dehydrogenase: SB24_13775.
Step 8: 3-Oxotetradecanoyl-CoA <=> Lauroyl-CoA + Acetyl-CoA. Lauroyl-CoA + Acetyl-CoA <=> CoA + 3-Oxotetradecanoyl-CoA (R03858, EC 2.3.1.16). Catalysed by acetyl-CoA acyltransferase: SB24_13780.
Step 9: Lauroyl-CoA => 2-trans-Dodecenoyl-CoA. Reaction R03857.
Step 10: 2-trans-Dodecenoyl-CoA <=> (S)-3-Hydroxydodecanoyl-CoA. (S)-3-Hydroxydodecanoyl-CoA <=> 2-trans-Dodecenoyl-CoA + H2O (R04170, EC 4.2.1.17). Catalysed by enoyl-CoA hydratase: SB24_15870.
Step 11: (S)-3-Hydroxydodecanoyl-CoA <=> 3-Oxododecanoyl-CoA. (S)-3-Hydroxydodecanoyl-CoA + NAD+ <=> 3-Oxododecanoyl-CoA + NADH + H+ (R04741, EC 1.1.1.35). Catalysed by 3-hydroxyacyl-CoA dehydrogenase: SB24_13775.
Step 12: 3-Oxododecanoyl-CoA <=> Decanoyl-CoA + Acetyl-CoA. Decanoyl-CoA + Acetyl-CoA <=> CoA + 3-Oxododecanoyl-CoA (R04742, EC 2.3.1.16). Catalysed by acetyl-CoA acyltransferase: SB24_13780.
Step 13: Decanoyl-CoA => trans-Dec-2-enoyl-CoA. Reaction R04754.
Step 14: trans-Dec-2-enoyl-CoA <=> (S)-Hydroxydecanoyl-CoA. (S)-Hydroxydecanoyl-CoA <=> trans-Dec-2-enoyl-CoA + H2O (R04744, EC 4.2.1.17). Catalysed by enoyl-CoA hydratase: SB24_15870.
Step 15: (S)-Hydroxydecanoyl-CoA <=> 3-Oxodecanoyl-CoA. (S)-Hydroxydecanoyl-CoA + NAD+ <=> 3-Oxodecanoyl-CoA + NADH + H+ (R04743, EC 1.1.1.35). Catalysed by 3-hydroxyacyl-CoA dehydrogenase: SB24_13775.
Step 16: 3-Oxodecanoyl-CoA <=> Octanoyl-CoA + Acetyl-CoA. Octanoyl-CoA + Acetyl-CoA <=> CoA + 3-Oxodecanoyl-CoA (R03778, EC 2.3.1.16). Catalysed by acetyl-CoA acyltransferase: SB24_13780.
Step 17: Octanoyl-CoA => trans-Oct-2-enoyl-CoA. Reaction R03777.
Step 18: trans-Oct-2-enoyl-CoA <=> (S)-3-Hydroxyoctanoyl-CoA. (S)-3-Hydroxyoctanoyl-CoA <=> trans-Oct-2-enoyl-CoA + H2O (R04746, EC 4.2.1.17). Catalysed by enoyl-CoA hydratase: SB24_15870.
Step 19: (S)-3-Hydroxyoctanoyl-CoA <=> 3-Oxooctanoyl-CoA. (S)-3-Hydroxyoctanoyl-CoA + NAD+ <=> 3-Oxooctanoyl-CoA + NADH + H+ (R04745, EC 1.1.1.35). Catalysed by 3-hydroxyacyl-CoA dehydrogenase: SB24_13775.
Step 20: 3-Oxooctanoyl-CoA <=> Hexanoyl-CoA + Acetyl-CoA. Hexanoyl-CoA + Acetyl-CoA <=> CoA + 3-Oxooctanoyl-CoA (R04747, EC 2.3.1.16). Catalysed by acetyl-CoA acyltransferase: SB24_13780.
Step 21: Hexanoyl-CoA => trans-Hex-2-enoyl-CoA. Reaction R04751.
Step 22: trans-Hex-2-enoyl-CoA <=> (S)-Hydroxyhexanoyl-CoA. Reaction R04749.
Step 23: (S)-Hydroxyhexanoyl-CoA <=> 3-Oxohexanoyl-CoA. (S)-Hydroxyhexanoyl-CoA + NAD+ <=> 3-Oxohexanoyl-CoA + NADH + H+ (R04748, EC 1.1.1.35). Catalysed by 3-hydroxyacyl-CoA dehydrogenase: SB24_13775.
Step 24: 3-Oxohexanoyl-CoA <=> Butanoyl-CoA + Acetyl-CoA. Acetyl-CoA + Butanoyl-CoA <=> CoA + 3-Oxohexanoyl-CoA (R01177, EC 2.3.1.16, 2.3.1.9). Catalysed by acetyl-CoA C-acetyltransferase: SB24_04605, SB24_17500; acetyl-CoA acyltransferase: SB24_13780.
Step 25: Butanoyl-CoA => Crotonoyl-CoA. Reaction R01175.
Step 26: Crotonoyl-CoA <=> (S)-3-Hydroxybutanoyl-CoA. (S)-3-Hydroxybutanoyl-CoA <=> Crotonoyl-CoA + H2O (R03026, EC 4.2.1.17). Catalysed by enoyl-CoA hydratase: SB24_15870.
Step 27: (S)-3-Hydroxybutanoyl-CoA <=> Acetoacetyl-CoA. (S)-3-Hydroxybutanoyl-CoA + NAD+ <=> Acetoacetyl-CoA + NADH + H+ (R01975, EC 1.1.1.35). Catalysed by 3-hydroxyacyl-CoA dehydrogenase: SB24_13775.
Step 28: Acetoacetyl-CoA <=> Acetyl-CoA. 2 Acetyl-CoA <=> CoA + Acetoacetyl-CoA (R00238, EC 2.3.1.16, 2.3.1.9). Catalysed by acetyl-CoA C-acetyltransferase: SB24_04605, SB24_17500; acetyl-CoA acyltransferase: SB24_13780.

Further reactions
  Hexadecanoic acid <=> Palmitoyl-CoA. ATP + Hexadecanoic acid + CoA <=> AMP + Palmitoyl-CoA + Diphosphate (R01280, EC 6.2.1.3). Catalysed by long-chain-fatty-acid---CoA ligase: SB24_15860.
  Primary alcohol <=> Aldehyde. Primary alcohol + NAD+ <=> Aldehyde + NADH + H+ (R00623, EC 1.1.1.1). Catalysed by S-(hydroxymethyl)glutathione dehydrogenase / alcohol dehydrogenase: SB24_06920, SB24_08025; alcohol dehydrogenase, propanol-preferring: adhP (SB24_00955).
  Aldehyde <=> Fatty acid. Aldehyde + NAD+ + H2O <=> Fatty acid + NADH + H+ (R00631, EC 1.2.1.3). Catalysed by aldehyde dehydrogenase (NAD+): SB24_10315, SB24_15365, SB24_19165.
  Fatty acid => alpha-Hydroxy fatty acid. [Reduced NADPH---hemoprotein reductase] + Fatty acid + Oxygen <=> alpha-Hydroxy fatty acid + [Oxidized NADPH---hemoprotein reductase] + H2O (R04121, EC 1.14.14.1). Catalysed by cytochrome P450 / NADPH-cytochrome P450 reductase: SB24_06155, SB24_16560.

Modules complete in this genome
  beta-Oxidation, acyl-CoA synthesis (M00086)
